ABA precursors in an organism or community that the file does not name
Subsystem of Model Exported from COBRA Toolbox (emilpaulitz/PCM), a genome-scale metabolic model of an organism or community that the file does not name. It holds 10 reactions and 3 genes.

- Violaxanthin + 0.446751 prot_standard -> neoxanthin in the chloroplast. violaxanthin-neoxanthin isomerase (epoxide-opening) (EC 5.3.99.9), no gene assigned.
- neoxanthin + 0.446751 prot_standard -> Violaxanthin in the chloroplast. violaxanthin-neoxanthin isomerase (epoxide-opening) (reversible) (EC 5.3.99.9), no gene assigned.
- neoxanthin + 19.977 prot_G01116 -> 9'-cis-Neoxanthin in the chloroplast. rxn04758 (EC 1.14.15.24), encoded by ATTaz_0_4G32780.
- 9'-cis-Neoxanthin + 19.977 prot_G01116 -> neoxanthin in the chloroplast. R06949 (reversible) (EC 1.14.15.24), encoded by ATTaz_0_4G32780.
- neoxanthin + 0.413343 prot_G01242 -> 9'-cis-Neoxanthin in the chloroplast. rxn04758 (EC 1.14.15.24), encoded by ATTaz_0_5G51270.
- 9'-cis-Neoxanthin + 0.413343 prot_G01242 -> neoxanthin in the chloroplast. R06949 (reversible) (EC 1.14.15.24), encoded by ATTaz_0_5G51270.
- O2, oxygen + 9'-cis-Neoxanthin + 0.676341 prot_G00652 -> Xanthoxin + C25-Allenic-apo-aldehyde in the chloroplast. 9'-cis-Neoxanthin:9-cis-epoxycarotenoid dioxygenase (EC 1.13.11.51), encoded by ATTaz_0_3G23680.
- Xanthoxin + C25-Allenic-apo-aldehyde + 0.449279 prot_G00652 -> O2, oxygen + 9'-cis-Neoxanthin in the chloroplast. 9'-cis-Neoxanthin:9-cis-epoxycarotenoid dioxygenase (reversible) (EC 1.13.11.51), encoded by ATTaz_0_3G23680.
- Xanthoxin [chloroplast] -> Xanthoxin [cytosol]. Xanthoxin transporter, precursor for ABA production, no gene assigned. 10.1073/pnas.2502160122
Boundary reactions, chloroplast, leaves the system: C25-Allenic-apo-aldehyde.

Genes: ATTaz_0_4G32780, ATTaz_0_5G51270, ATTaz_0_3G23680